AGORA2 Salmonella enterica subsp enterica serovar Newport str CVM 19536: Squalene and cholesterol synthesis
Organism: Salmonella enterica subsp enterica serovar Newport str CVM 19536
4 reactions and 7 genes.

reaction | equation | compartment | EC | gene rule | PMID
DPMVDc: Diphosphomevalonate Decarboxylase, Cytosol | (R)-5-Diphosphomevalonate + ATP => ADP + CO2 + Isopentenyl diphosphate + phosphate | cytosol | - | WP_000137628.1 | -
IPDDI: Isopentenyl-Diphosphate D-Isomerase | Isopentenyl diphosphate <=> Dimethylallyl diphosphate | cytosol | 5.3.3.2 | WP_000133994.1 or SEEN536_RS29835 | -
FDPDPL: (2E,6E)-farnesyl-diphosphate diphosphate-lyase(alpha-farnesene-forming) | Farnesyl diphosphate <=> alpha-Farnesene + Diphosphate | cytosol | - | WP_000918456.1 or SEEN536_RS41995 | -
MEVK1c: Mevalonate Kinase (ATP) Cytosol | ATP + (R)-mevalonate => (R)-5-phosphonatomevalonate(3-) + ADP + H+ | cytosol | - | WP_001219276.1 or SEEN536_RS45065 | -